Genome-scale model of Yarrowia lipolytica W29 (yhong075-sketch/iyali26_gem): Folate biosynthesis
Organism: Yarrowia lipolytica
13 reactions and 9 genes.

reaction | equation | compartment | EC | gene rule | PMID
R48: 4-amino-4-deoxychorismate synthase | chorismate + L-glutamine -> L-glutamate + 4-amino-4-deoxychorismate | cytoplasm | 2.6.1.85, 6.3.5.8 | COBRAProtein49 | -
R49: 4-aminobenzoate synthase | 4-amino-4-deoxychorismate -> pyruvate + 4-aminobenzoate | cytoplasm | 4.1.3.38 | YALI1_D20061g | -
R273: dihydrofolate synthase | L-glutamate + ATP + 7,8-dihydropteroate -> H+_p+1 + phosphate + ADP + dihydrofolic acid | cytoplasm | 6.3.2.17, 6.3.2.12 | COBRAProtein277 or COBRAProtein278 | -
R271: dihydrofolate reductase | 3 H+_p+1 + NADPH + dihydrofolic acid -> NADP(+)_C21H28N7O17P3 + THF | cytoplasm | 1.5.1.3 | YALI1_C17947g | -
R749: tetrahydrofolate:L-glutamate gamma-ligase (ADP-forming) | L-glutamate + ATP + THF <-> phosphate + ADP + 5,6,7,8-tetrahydrofolyl-L-glutamic acid | cytoplasm | 6.3.2.17 | COBRAProtein277 or COBRAProtein278 | -
R274: dihydroneopterin aldolase | 7,8-dihydroneopterin -> 2-amino-6-(hydroxymethyl)-7,8-dihydropteridin-4-ol + glycolaldehyde | mitochondria | 4.1.2.25 | YALI1_A03069g | -
R14: 2-amino-4-hydroxy-6-hydroxymethyldihydropteridine diphosphokinase | 2-amino-6-(hydroxymethyl)-7,8-dihydropteridin-4-ol + ATP -> (2-amino-4-hydroxy-7,8-dihydropteridin-6-yl)methyl trihydrogen diphosphate + AMP | mitochondria | 2.7.6.3 | YALI1_A03069g | -
R278: dihydropteroate synthase | (2-amino-4-hydroxy-7,8-dihydropteridin-6-yl)methyl trihydrogen diphosphate + 4-aminobenzoate -> diphosphate + 7,8-dihydropteroate + H+_p+1 | mitochondria | 2.5.1.15, 2.5.1.- | YALI1_A03069g | -
R272: dihydrofolate reductase | 3 H+_p+1 + NADPH + dihydrofolic acid -> THF + NADP(+)_C21H28N7O17P3 | mitochondria | 1.5.1.3 | YALI1_C17947g | -
R277: dihydropteroate synthase | 2-amino-6-(hydroxymethyl)-7,8-dihydropteridin-4-ol + 4-aminobenzoate -> H2O + 7,8-dihydropteroate + H+_p+1 | mitochondria | 2.5.1.15, 2.5.1.- | YALI1_A03069g | -
R275: dihydroneopterin monophosphate dephosphorylase | H2O + 7,8-dihydroneopterin 3'-phosphate -> phosphate + 7,8-dihydroneopterin | cytoplasm | 3.6.1.-, 3.6.-.- | COBRAProtein279 | -
R377: GTP cyclohydrolase I | H2O + GTP -> formate + 7,8-dihydroneopterin 3'-triphosphate | cytoplasm | 3.5.4.16 | YALI1_A10254g | -
R137: alkaline phosphatase (dihydroneopterin) | 3 H2O + 7,8-dihydroneopterin 3'-triphosphate -> 3 phosphate + 7,8-dihydroneopterin | cytoplasm | 3.1.3.1 | YALI1_F22321g | -

Genes: YALI1_A03069g, COBRAProtein49, YALI1_D20061g, YALI1_F22321g, YALI1_C17947g, COBRAProtein277, COBRAProtein278, COBRAProtein279, YALI1_A10254g